Glutamate metabolism in Klebsiella pneumoniae subsp. pneumoniae MGH 78578
Subsystem of model (mjenior/Klebsiella_2021), a genome-scale metabolic model of Klebsiella pneumoniae subsp. pneumoniae MGH 78578. It holds 3 reactions and 4 genes.
The model file names no subsystems; reactions are grouped by the subsystem or pathway that their identifiers have in BiGG, VMH, KEGG or MetaCyc, so a group may be only a fragment of its pathway.

- ATP C10H12N5O13P3 + L-Glutamate + Ammonium → ADP C10H12N5O10P2 + L-Glutamine + H+ + Phosphate in the cytosol. Glutamine synthetase (EC 6.3.1.2), encoded by glnA or KPN_01021. Rhea 16172, 16171; KEGG R00253; MetaNetX MNXR100024.
- L-Glutamate + H2O + NAD+ ⇌ 2-Oxoglutarate + H+ + NADH + Ammonium in the cytosol. Glutamate dehydrogenase  NAD (EC 1.4.1.3, 1.4.1.2, 1.4.1.4), encoded by gdhA or KPN_01492. Rhea 15135, 15136; KEGG R00243; MetaNetX MNXR100085.
- L-Glutamate + H2O + NADP+ → 2-Oxoglutarate + H+ + NADPH + Ammonium in the cytosol. Glutamate dehydrogenase (NADP) (EC 1.4.1.13, 1.4.1.3, 1.4.1.4), encoded by gdhA or KPN_01492. Rhea 11613, 11614; KEGG R00248; MetaNetX MNXR100086.